ecYeastGEM_LpH (SysBioChalmers/workshops): Pyruvate metabolism
Organism: Saccharomyces cerevisiae S288C
84 reactions and 47 genes.

1. (S)-lactate:ferricytochrome-c 2-oxidoreductase (arm)
   (S)-lactate [cytoplasm] + 2 ferricytochrome c [mitochondrion] => pmet_r_0004 [cytoplasm]
   Genes: (CYC7 [YEL039C] and CYB2 [YML054C]) or (CYC1 [YJR048W] and CYB2 [YML054C])

2. (S)-lactate:ferricytochrome-c 2-oxidoreductase (No1)
   7.4671e-07 prot_P00045 [cytoplasm] + pmet_r_0004 [cytoplasm] + 7.4671e-07 prot_P00175 [cytoplasm] => 2 ferrocytochrome c [mitochondrion] + pyruvate [cytoplasm]
   Genes: CYC7 [YEL039C] and CYB2 [YML054C]

3. pyruvate carboxylase (arm)
   ATP + bicarbonate + pyruvate => pmet_r_0958  (cytoplasm)
   Genes: PYC2 [YBR218C] or PYC1 [YGL062W]

4. pyruvate carboxylase (No1)
   pmet_r_0958 + 4.6296e-06 prot_P32327 => ADP + H+ + oxaloacetate + phosphate  (cytoplasm)
   Genes: PYC2 [YBR218C]

5. phosphoenolpyruvate carboxykinase (No1)
   ATP + oxaloacetate + 4.4803e-06 prot_P10963 => ADP + CO2 + phosphoenolpyruvate  (cytoplasm)
   Genes: PCK1 [YKR097W]

6. pyruvate kinase (arm)
   ADP + H+ + phosphoenolpyruvate => pmet_r_0962  (cytoplasm)
   Genes: CDC19 [YAL038W] or PYK2 [YOR347C]

7. pyruvate kinase (No1)
   pmet_r_0962 + 1.1973e-06 prot_P00549 => ATP + pyruvate  (cytoplasm)
   Genes: CDC19 [YAL038W]

8. pyruvate kinase (No2)
   pmet_r_0962 + 1.1973e-06 prot_P52489 => ATP + pyruvate  (cytoplasm)
   Genes: PYK2 [YOR347C]

9. malate dehydrogenase, cytoplasmic (reversible) (No1)
   H+ + NADH + oxaloacetate + 3.2413e-08 prot_P22133 => (S)-malate + NAD  (cytoplasm)
   Genes: MDH2 [YOL126C]

10. malate dehydrogenase, cytoplasmic (No1)
   (S)-malate + NAD + 1.5432e-05 prot_P22133 => H+ + NADH + oxaloacetate  (cytoplasm)
   Genes: MDH2 [YOL126C]

11. fumarase, cytoplasmic (reversible) (No1)
   (S)-malate + 2.6838e-07 prot_P08417 => fumarate + H2O  (cytoplasm)
   Genes: FUM1 [YPL262W]

12. fumarase, cytoplasmic (No1)
   fumarate + H2O + 2.6838e-07 prot_P08417 => (S)-malate  (cytoplasm)
   Genes: FUM1 [YPL262W]

13. pyruvate carboxylase (No2)
   pmet_r_0958 + 4.6296e-06 prot_P11154 => ADP + H+ + oxaloacetate + phosphate  (cytoplasm)
   Genes: PYC1 [YGL062W]

14. (S)-lactate:ferricytochrome-c 2-oxidoreductase (No2)
   7.4671e-07 prot_P00044 [cytoplasm] + pmet_r_0004 [cytoplasm] + 7.4671e-07 prot_P00175 [cytoplasm] => 2 ferrocytochrome c [mitochondrion] + pyruvate [cytoplasm]
   Genes: CYC1 [YJR048W] and CYB2 [YML054C]

15. acetyl-CoA synthetase nuclear (No1)
   acetate [nucleus] + ATP [nucleus] + CoA [nucleus] + 4.4516e-06 prot_P52910 [cytoplasm] => acetyl-CoA [nucleus] + AMP [nucleus] + diphosphate [nucleus]
   Genes: ACS2 [YLR153C]

16. homocitrate synthase (No1)
   2-oxoglutarate [nucleus] + acetyl-CoA [nucleus] + H2O [nucleus] + 0.00045021 prot_P48570 [cytoplasm] => CoA [nucleus] + H+ [nucleus] + homocitrate [nucleus]
   Genes: LYS20 [YDL182W]

17. aldehyde dehydrogenase (acetylaldehyde, NAD) (No1)
   acetaldehyde [mitochondrion] + H2O [mitochondrion] + NAD [mitochondrion] + 7.7375e-06 prot_P46367 [cytoplasm] => acetate [mitochondrion] + 2 H+ [mitochondrion] + NADH [mitochondrion]
   Genes: ALD4 [YOR374W]

18. acetyl-CoA synthetase (No1)
   acetate [mitochondrion] + ATP [mitochondrion] + CoA [mitochondrion] + 4.4516e-06 prot_Q01574 [cytoplasm] => acetyl-CoA [mitochondrion] + AMP [mitochondrion] + diphosphate [mitochondrion]
   Genes: ACS1 [YAL054C]

19. 2-isopropylmalate synthase (No1)
   3-methyl-2-oxobutanoate [mitochondrion] + acetyl-CoA [mitochondrion] + H2O [mitochondrion] + 2.0143e-05 prot_P06208 [cytoplasm] => 2-isopropylmalate [mitochondrion] + CoA [mitochondrion] + H+ [mitochondrion]
   Genes: LEU4 [YNL104C]

20. acetyl-CoA C-acetyltransferase (No1)
   2 acetyl-CoA [mitochondrion] + 3.0864e-07 prot_P41338 [cytoplasm] => acetoacetyl-CoA [mitochondrion] + CoA [mitochondrion]
   Genes: ERG10 [YPL028W]

21. acetyl-CoA C-acetyltransferase (reversible) (No1)
   acetoacetyl-CoA [mitochondrion] + CoA [mitochondrion] + 5.5556e-11 prot_P41338 [cytoplasm] => 2 acetyl-CoA [mitochondrion]
   Genes: ERG10 [YPL028W]

22. acetyl-Coa carboxylase (No1)
   acetyl-CoA [mitochondrion] + ATP [mitochondrion] + bicarbonate [mitochondrion] + 2.354e-05 prot_P32874 [cytoplasm] => ADP [mitochondrion] + H+ [mitochondrion] + malonyl-CoA [mitochondrion] + phosphate [mitochondrion]
   Genes: HFA1 [YMR207C]

23. acetyl-CoA hydrolase (No1)
   acetyl-CoA [mitochondrion] + H2O [mitochondrion] + 3.8261e-05 prot_P32316 [cytoplasm] => acetate [mitochondrion] + CoA [mitochondrion] + H+ [mitochondrion]
   Genes: ACH1 [YBL015W]

24. succinyl-CoA:acetate CoA transferase (No1)
   acetate [mitochondrion] + succinyl-CoA [mitochondrion] + 3.8261e-05 prot_P32316 [cytoplasm] => acetyl-CoA [mitochondrion] + succinate [mitochondrion]
   Genes: ACH1 [YBL015W]

25. homocitrate synthase (No1)
   2-oxoglutarate [mitochondrion] + acetyl-CoA [mitochondrion] + H2O [mitochondrion] + 0.00045021 prot_Q12122 [cytoplasm] => CoA [mitochondrion] + H+ [mitochondrion] + homocitrate [mitochondrion]
   Genes: LYS21 [YDL131W]

26. succinyl-CoA:acetate CoA transferase (reversible) (No1)
   acetyl-CoA [mitochondrion] + succinate [mitochondrion] + 3.8261e-05 prot_P32316 [cytoplasm] => acetate [mitochondrion] + succinyl-CoA [mitochondrion]
   Genes: ACH1 [YBL015W]

27. aldehyde dehydrogenase (acetylaldehyde, NADP) (arm)
   acetaldehyde + H2O + NADP(+) => pmet_r_0175  (mitochondrion)
   Genes: ALD5 [YER073W] or ALD4 [YOR374W]

28. aldehyde dehydrogenase (acetylaldehyde, NADP) (No1)
   pmet_r_0175 [mitochondrion] + 7.7375e-06 prot_P40047 [cytoplasm] => acetate [mitochondrion] + 2 H+ [mitochondrion] + NADPH [mitochondrion]
   Genes: ALD5 [YER073W]

29. aldehyde dehydrogenase (acetylaldehyde, NADP) (No2)
   7.7375e-06 prot_P46367 [cytoplasm] + pmet_r_0175 [mitochondrion] => acetate [mitochondrion] + 2 H+ [mitochondrion] + NADPH [mitochondrion]
   Genes: ALD4 [YOR374W]

30. aldehyde dehydrogenase (indole-3-acetaldehyde, NAD) (No1)
   H2O [mitochondrion] + indol-3-ylacetaldehyde [mitochondrion] + NAD [mitochondrion] + 3.9085e-06 prot_P46367 [cytoplasm] => 2 H+ [mitochondrion] + indole-3-acetate [mitochondrion] + NADH [mitochondrion]
   Genes: ALD4 [YOR374W]

31. aldehyde dehydrogenase (indole-3-acetaldehyde, NADP) (arm)
   H2O + indol-3-ylacetaldehyde + NADP(+) => pmet_r_0178  (mitochondrion)
   Genes: ALD5 [YER073W] or ALD4 [YOR374W]

32. aldehyde dehydrogenase (indole-3-acetaldehyde, NADP) (No1)
   3.9085e-06 prot_P40047 [cytoplasm] + pmet_r_0178 [mitochondrion] => 2 H+ [mitochondrion] + indole-3-acetate [mitochondrion] + NADPH [mitochondrion]
   Genes: ALD5 [YER073W]

33. aldehyde dehydrogenase (indole-3-acetaldehyde, NADP) (No2)
   3.9085e-06 prot_P46367 [cytoplasm] + pmet_r_0178 [mitochondrion] => 2 H+ [mitochondrion] + indole-3-acetate [mitochondrion] + NADPH [mitochondrion]
   Genes: ALD4 [YOR374W]

34. Aminobutyraldehyde dehydrogenase (No1)
   4-aminobutanal [mitochondrion] + H2O [mitochondrion] + NAD [mitochondrion] + 3.9085e-06 prot_P46367 [cytoplasm] => gamma-aminobutyrate [mitochondrion] + 2 H+ [mitochondrion] + NADH [mitochondrion]
   Genes: ALD4 [YOR374W]

35. glycine cleavage system (No1)
   L-glycine [mitochondrion] + NAD [mitochondrion] + THF [mitochondrion] + 1.6898e-07 prot_P09624 [cytoplasm] + 1.6898e-07 prot_P39726 [cytoplasm] + 1.6898e-07 prot_P48015 [cytoplasm] + 1.6898e-07 prot_P49095 [cytoplasm] => 5,10-methylenetetrahydrofolate [mitochondrion] + ammonium [mitochondrion] + CO2 [mitochondrion] + NADH [mitochondrion]
   Genes: GCV3 [YAL044C] and GCV1 [YDR019C] and LPD1 [YFL018C] and GCV2 [YMR189W]

36. hydroxyacylglutathione hydrolase (No1)
   (R)-S-lactoylglutathione [mitochondrion] + H2O [mitochondrion] + 2.8374e-07 prot_Q12320 [cytoplasm] => (R)-lactate [mitochondrion] + glutathione [mitochondrion] + H+ [mitochondrion]
   Genes: GLO4 [YOR040W]

37. (R)-lactate:ferricytochrome-c 2-oxidoreductase (arm)
   (R)-lactate + 2 ferricytochrome c => pmet_r_0002  (mitochondrion)
   Genes: (DLD2 [YDL178W] and CYC7 [YEL039C]) or (DLD2 [YDL178W] and CYC1 [YJR048W])

38. (R)-lactate:ferricytochrome-c 2-oxidoreductase (No1)
   1.8519e-07 prot_P00045 [cytoplasm] + pmet_r_0002 [mitochondrion] + 1.8519e-07 prot_P46681 [cytoplasm] => 2 ferrocytochrome c [mitochondrion] + pyruvate [mitochondrion]
   Genes: DLD2 [YDL178W] and CYC7 [YEL039C]

39. pyruvate dehydrogenase (No1)
   CoA [mitochondrion] + NAD [mitochondrion] + pyruvate [mitochondrion] + 3.9739e-06 prot_P09624 [cytoplasm] + 3.9739e-06 prot_P12695 [cytoplasm] + 3.9739e-06 prot_P16387 [cytoplasm] + 3.9739e-06 prot_P16451 [cytoplasm] + 3.9739e-06 prot_P32473 [cytoplasm] => acetyl-CoA [mitochondrion] + CO2 [mitochondrion] + NADH [mitochondrion]
   Genes: PDB1 [YBR221C] and PDA1 [YER178W] and LPD1 [YFL018C] and PDX1 [YGR193C] and LAT1 [YNL071W]

40. (R)-lactate:ferricytochrome-c 2-oxidoreductase (No2)
   1.8519e-07 prot_P00044 [cytoplasm] + pmet_r_0002 [mitochondrion] + 1.8519e-07 prot_P46681 [cytoplasm] => 2 ferrocytochrome c [mitochondrion] + pyruvate [mitochondrion]
   Genes: DLD2 [YDL178W] and CYC1 [YJR048W]

41. L-lactaldehyde:NADP+ 1-oxidoreductase (arm)
   H+ + methylglyoxal + NADPH => pmet_r_0688  (cytoplasm)
   Genes: GRE3 [YHR104W] or GRE2 [YOL151W]

42. L-lactaldehyde:NADP+ 1-oxidoreductase (No1)
   1.0443e-06 prot_P38715 + pmet_r_0688 => (S)-lactaldehyde + NADP(+)  (cytoplasm)
   Genes: GRE3 [YHR104W]

43. aldehyde dehydrogenase (acetaldehyde, NADP) (No1)
   acetaldehyde + H2O + NADP(+) + 1.2626e-05 prot_P54115 => acetate + 2 H+ + NADPH  (cytoplasm)
   Genes: ALD6 [YPL061W]

44. acetyl-CoA synthetase (arm)
   acetate + ATP + CoA => pmet_r_0112  (cytoplasm)
   Genes: ACS1 [YAL054C] or ACS2 [YLR153C]

45. acetyl-CoA synthetase (No1)
   pmet_r_0112 + 4.4516e-06 prot_Q01574 => acetyl-CoA + AMP + diphosphate  (cytoplasm)
   Genes: ACS1 [YAL054C]

46. 2-isopropylmalate synthase (arm)
   3-methyl-2-oxobutanoate + acetyl-CoA + H2O => pmet_r_0024  (cytoplasm)
   Genes: LEU4 [YNL104C] or LEU9 [YOR108W]

47. 2-isopropylmalate synthase (No1)
   pmet_r_0024 + 2.0143e-05 prot_P06208 => 2-isopropylmalate + CoA + H+  (cytoplasm)
   Genes: LEU4 [YNL104C]

48. 2-isopropylmalate synthase (No2)
   pmet_r_0024 + 2.0143e-05 prot_Q12166 => 2-isopropylmalate + CoA + H+  (cytoplasm)
   Genes: LEU9 [YOR108W]

49. acetyl-CoA C-acetyltransferase (No1)
   2 acetyl-CoA + 3.0864e-07 prot_P41338 => acetoacetyl-CoA + CoA  (cytoplasm)
   Genes: ERG10 [YPL028W]

50. acetyl-CoA C-acetyltransferase (reversible) (No1)
   acetoacetyl-CoA + CoA + 5.5556e-11 prot_P41338 => 2 acetyl-CoA  (cytoplasm)
   Genes: ERG10 [YPL028W]

51. acetyl-CoA carboxylase, reaction (No1)
   acetyl-CoA + ATP + bicarbonate + 0.00022584 prot_P48445 + 8.5022e-06 prot_Q00955 => ADP + H+ + malonyl-CoA + phosphate  (cytoplasm)
   Genes: BPL1 [YDL141W] and ACC1 [YNR016C]

52. malate synthase (arm)
   acetyl-CoA + glyoxylate + H2O => pmet_r_0716  (cytoplasm)
   Genes: DAL7 [YIR031C] or MLS1 [YNL117W]

53. malate synthase (No1)
   pmet_r_0716 + 1.4468e-05 prot_P21826 => (S)-malate + CoA + H+  (cytoplasm)
   Genes: DAL7 [YIR031C]

54. malate synthase (No2)
   pmet_r_0716 + 1.4468e-05 prot_P30952 => (S)-malate + CoA + H+  (cytoplasm)
   Genes: MLS1 [YNL117W]

55. acetyl-CoA synthetase (No2)
   pmet_r_0112 + 4.4516e-06 prot_P52910 => acetyl-CoA + AMP + diphosphate  (cytoplasm)
   Genes: ACS2 [YLR153C]

56. aldehyde dehydrogenase (indole-3-acetaldehyde, NADP) (No1)
   H2O + indol-3-ylacetaldehyde + NADP(+) + 1.2626e-05 prot_P54115 => 2 H+ + indole-3-acetate + NADPH  (cytoplasm)
   Genes: ALD6 [YPL061W]

57. L-lactaldehyde:NADP+ 1-oxidoreductase (No2)
   pmet_r_0688 + 7.5689e-05 prot_Q12068 => (S)-lactaldehyde + NADP(+)  (cytoplasm)
   Genes: GRE2 [YOL151W]

58. malate synthase (No1)
   acetyl-CoA [peroxisome] + glyoxylate [peroxisome] + H2O [peroxisome] + 1.4468e-05 prot_P30952 [cytoplasm] => (S)-malate [peroxisome] + CoA [peroxisome] + H+ [peroxisome]
   Genes: MLS1 [YNL117W]

59. malate dehydrogenase, peroxisomal (No1)
   (S)-malate [peroxisome] + NAD [peroxisome] + 1.5432e-05 prot_P32419 [cytoplasm] => H+ [peroxisome] + NADH [peroxisome] + oxaloacetate [peroxisome]
   Genes: MDH3 [YDL078C]

60. malate dehydrogenase, peroxisomal (reversible) (No1)
   H+ [peroxisome] + NADH [peroxisome] + oxaloacetate [peroxisome] + 3.2413e-08 prot_P32419 [cytoplasm] => (S)-malate [peroxisome] + NAD [peroxisome]
   Genes: MDH3 [YDL078C]

61. tetrahydrofolate aminomethyltransferase (No1)
   5,10-methenyl-THF [mitochondrion] + H2O [mitochondrion] + 1.6898e-07 prot_P09624 [cytoplasm] + 1.6898e-07 prot_P39726 [cytoplasm] + 1.6898e-07 prot_P48015 [cytoplasm] + 1.6898e-07 prot_P49095 [cytoplasm] => 5-formyltetrahydrofolic acid [mitochondrion] + H+ [mitochondrion]
   Genes: GCV3 [YAL044C] and GCV1 [YDR019C] and LPD1 [YFL018C] and GCV2 [YMR189W]

62. (R)-lactate:ferricytochrome-c 2-oxidoreductase (arm)
   (R)-lactate [cytoplasm] + 2 ferricytochrome c [mitochondrion] => pmet_r_0001 [cytoplasm]
   Genes: (DLD1 [YDL174C] and CYC7 [YEL039C]) or (DLD1 [YDL174C] and CYC1 [YJR048W]) or (CYC7 [YEL039C] and DLD3 [YEL071W]) or (DLD3 [YEL071W] and CYC1 [YJR048W])

63. (R)-lactate:ferricytochrome-c 2-oxidoreductase (No1)
   pmet_r_0001 [cytoplasm] + 1.8519e-07 prot_P00045 [cytoplasm] + 1.8519e-07 prot_P32891 [cytoplasm] => 2 ferrocytochrome c [mitochondrion] + pyruvate [cytoplasm]
   Genes: DLD1 [YDL174C] and CYC7 [YEL039C]

64. (R)-lactate:ferricytochrome-c 2-oxidoreductase (No2)
   pmet_r_0001 [cytoplasm] + 1.8519e-07 prot_P32891 [cytoplasm] + 1.8519e-07 prot_P00044 [cytoplasm] => 2 ferrocytochrome c [mitochondrion] + pyruvate [cytoplasm]
   Genes: DLD1 [YDL174C] and CYC1 [YJR048W]

65. (R)-lactate:ferricytochrome-c 2-oxidoreductase (No3)
   pmet_r_0001 [cytoplasm] + 1.8519e-07 prot_P00045 [cytoplasm] + 1.8519e-07 prot_P39976 [cytoplasm] => 2 ferrocytochrome c [mitochondrion] + pyruvate [cytoplasm]
   Genes: CYC7 [YEL039C] and DLD3 [YEL071W]

66. (R)-lactate:ferricytochrome-c 2-oxidoreductase (No4)
   pmet_r_0001 [cytoplasm] + 1.8519e-07 prot_P00044 [cytoplasm] + 1.8519e-07 prot_P39976 [cytoplasm] => 2 ferrocytochrome c [mitochondrion] + pyruvate [cytoplasm]
   Genes: DLD3 [YEL071W] and CYC1 [YJR048W]

67. fumarase (No1)
   fumarate [mitochondrion] + H2O [mitochondrion] + 2.6838e-07 prot_P08417 [cytoplasm] => (S)-malate [mitochondrion]
   Genes: FUM1 [YPL262W]

68. malate dehydrogenase (No1)
   (S)-malate [mitochondrion] + NAD [mitochondrion] + 1.4589e-06 prot_P17505 [cytoplasm] => H+ [mitochondrion] + NADH [mitochondrion] + oxaloacetate [mitochondrion]
   Genes: MDH1 [YKL085W]

69. malate dehydrogenase (reversible) (No1)
   H+ [mitochondrion] + NADH [mitochondrion] + oxaloacetate [mitochondrion] + 1.4589e-06 prot_P17505 [cytoplasm] => (S)-malate [mitochondrion] + NAD [mitochondrion]
   Genes: MDH1 [YKL085W]

70. malic enzyme (NAD) (No1)
   (S)-malate [mitochondrion] + NAD [mitochondrion] + 2.073e-06 prot_P36013 [cytoplasm] => CO2 [mitochondrion] + NADH [mitochondrion] + pyruvate [mitochondrion]
   Genes: MAE1 [YKL029C]

71. malic enzyme (NADP) (No1)
   (S)-malate [mitochondrion] + NADP(+) [mitochondrion] + 2.073e-06 prot_P36013 [cytoplasm] => CO2 [mitochondrion] + NADPH [mitochondrion] + pyruvate [mitochondrion]
   Genes: MAE1 [YKL029C]

72. fumarase (reversible) (No1)
   (S)-malate [mitochondrion] + 2.6838e-07 prot_P08417 [cytoplasm] => fumarate [mitochondrion] + H2O [mitochondrion]
   Genes: FUM1 [YPL262W]

73. glycine-cleavage complex (lipoamide) (No1)
   H+ [mitochondrion] + L-glycine [mitochondrion] + lipoamide [mitochondrion] + 4.2801e-07 prot_P09624 [cytoplasm] + 4.2801e-07 prot_P39726 [cytoplasm] + 4.2801e-07 prot_P48015 [cytoplasm] + 4.2801e-07 prot_P49095 [cytoplasm] => CO2 [mitochondrion] + S(8)-aminomethyldihydrolipoamide [mitochondrion]
   Genes: GCV3 [YAL044C] and GCV1 [YDR019C] and LPD1 [YFL018C] and GCV2 [YMR189W]

74. glycine-cleavage system (lipoamide) (No1)
   S(8)-aminomethyldihydrolipoamide [mitochondrion] + THF [mitochondrion] + 1.6898e-07 prot_P09624 [cytoplasm] + 1.6898e-07 prot_P39726 [cytoplasm] + 1.6898e-07 prot_P48015 [cytoplasm] + 1.6898e-07 prot_P49095 [cytoplasm] => 5,10-methylenetetrahydrofolate [mitochondrion] + ammonium [mitochondrion] + dihydrolipoamide [mitochondrion]
   Genes: GCV3 [YAL044C] and GCV1 [YDR019C] and LPD1 [YFL018C] and GCV2 [YMR189W]

75. glycine-cleavage complex (lipoamide) (arm)
   dihydrolipoamide + NAD => pmet_r_0505  (mitochondrion)
   Genes: (GCV3 [YAL044C] and GCV1 [YDR019C] and LPD1 [YFL018C] and GCV2 [YMR189W]) or (KGD2 [YDR148C] and LPD1 [YFL018C] and KGD1 [YIL125W])

76. glycine-cleavage complex (lipoamide) (No1)
   3.0899e-07 prot_P09624 [cytoplasm] + 3.0899e-07 prot_P39726 [cytoplasm] + 3.0899e-07 prot_P48015 [cytoplasm] + 3.0899e-07 prot_P49095 [cytoplasm] + pmet_r_0505 [mitochondrion] => H+ [mitochondrion] + lipoamide [mitochondrion] + NADH [mitochondrion]
   Genes: GCV3 [YAL044C] and GCV1 [YDR019C] and LPD1 [YFL018C] and GCV2 [YMR189W]

77. oxoglutarate dehydrogenase (lipoamide) (No1)
   2-oxoglutarate [mitochondrion] + H+ [mitochondrion] + lipoamide [mitochondrion] + 9.992e-06 prot_P09624 [cytoplasm] + 9.992e-06 prot_P19262 [cytoplasm] + 9.992e-06 prot_P20967 [cytoplasm] => CO2 [mitochondrion] + S(8)-succinyldihydrolipoamide [mitochondrion]
   Genes: KGD2 [YDR148C] and LPD1 [YFL018C] and KGD1 [YIL125W]

78. oxoglutarate dehydrogenase (dihydrolipoamide S-succinyltransferase) (No1)
   CoA [mitochondrion] + S(8)-succinyldihydrolipoamide [mitochondrion] + 9.992e-06 prot_P09624 [cytoplasm] + 9.992e-06 prot_P19262 [cytoplasm] + 9.992e-06 prot_P20967 [cytoplasm] => dihydrolipoamide [mitochondrion] + succinyl-CoA [mitochondrion]
   Genes: KGD2 [YDR148C] and LPD1 [YFL018C] and KGD1 [YIL125W]

79. glycine-cleavage complex (lipoamide) (No2)
   9.992e-06 prot_P09624 [cytoplasm] + pmet_r_0505 [mitochondrion] + 9.992e-06 prot_P19262 [cytoplasm] + 9.992e-06 prot_P20967 [cytoplasm] => H+ [mitochondrion] + lipoamide [mitochondrion] + NADH [mitochondrion]
   Genes: KGD2 [YDR148C] and LPD1 [YFL018C] and KGD1 [YIL125W]

80. glycine-cleavage complex (lipoylprotein) (No1)
   H+ [mitochondrion] + L-glycine [mitochondrion] + lipoylprotein [mitochondrion] + 1.6898e-07 prot_P09624 [cytoplasm] + 1.6898e-07 prot_P39726 [cytoplasm] + 1.6898e-07 prot_P48015 [cytoplasm] + 1.6898e-07 prot_P49095 [cytoplasm] => CO2 [mitochondrion] + S(8)-aminomethyldihydrolipoylprotein [mitochondrion]
   Genes: GCV3 [YAL044C] and GCV1 [YDR019C] and LPD1 [YFL018C] and GCV2 [YMR189W]

81. glycine-cleavage complex (lipoylprotein) (No1)
   S(8)-aminomethyldihydrolipoylprotein [mitochondrion] + THF [mitochondrion] + 1.6898e-07 prot_P09624 [cytoplasm] + 1.6898e-07 prot_P39726 [cytoplasm] + 1.6898e-07 prot_P48015 [cytoplasm] + 1.6898e-07 prot_P49095 [cytoplasm] => 5,10-methylenetetrahydrofolate [mitochondrion] + ammonium [mitochondrion] + dihydrolipoylprotein [mitochondrion]
   Genes: GCV3 [YAL044C] and GCV1 [YDR019C] and LPD1 [YFL018C] and GCV2 [YMR189W]

82. glycine-cleavage complex (lipoylprotein) (No1)
   dihydrolipoylprotein [mitochondrion] + NAD [mitochondrion] + 1.6898e-07 prot_P09624 [cytoplasm] + 1.6898e-07 prot_P39726 [cytoplasm] + 1.6898e-07 prot_P48015 [cytoplasm] + 1.6898e-07 prot_P49095 [cytoplasm] => H+ [mitochondrion] + lipoylprotein [mitochondrion] + NADH [mitochondrion]
   Genes: GCV3 [YAL044C] and GCV1 [YDR019C] and LPD1 [YFL018C] and GCV2 [YMR189W]

83. hydroxyacylglutathione hydrolase (No1)
   (R)-S-lactoylglutathione + H2O + 2.8374e-07 prot_Q05584 => (R)-lactate + glutathione + H+  (cytoplasm)
   Genes: GLO2 [YDR272W]

84. lactoylglutathione lyase (No1)
   glutathione + methylglyoxal + 1.5263e-07 prot_P50107 => (R)-S-lactoylglutathione  (cytoplasm)
   Genes: GLO1 [YML004C]